A KEGG organism pathway
Organism: Halomonas sp. KO116 (Prokaryotes > Bacteria > other Gammaproteobacteria > Halomonas)
Derived from the reference map by orthology, which does not show that the pathway is active here.

## Genes
* KO116_02662: Phospho-N-acetylmuramoyl-pentapeptide-transferase [K01000; EC 2.7.8.13]
* KO116_01252: Alanine racemase [K01775; EC 5.1.1.1]
* KO116_02657: D-alanine--D-alanine ligase [K01921; EC 6.3.2.4]
* KO116_02663: UDP-N-acetylmuramoylalanyl-D-glutamyl-2,6-diaminopimelate/D-alanyl-D-alanyl ligase [K01929; EC 6.3.2.10]
* KO116_02659: UDP-N-acetylglucosamine--N-acetylmuramyl-(pentapeptide) pyrophosphoryl-undecaprenol N-acetylglucosamine transferase [K02563; EC 2.4.1.227]

The pathway described above: Vancomycin resistance - Halomonas sp. KO116
KEGG pathway hak01502
Class: Human Diseases > Drug resistance: antimicrobial
